Model Exported from COBRA Toolbox (emilpaulitz/PCM): MetaCyc:TCA cycle variation V (plant)
Organism: an organism or community that the file does not name
9 reactions and 2 genes.

1. 2-oxoglutarate:NAD+ 2-oxidoreductase (CoA-succinylating); (R08549), EC 1.2.1.105
   alpha-Ketoglutarate, 2-Oxoglutarate + CoA + NAD+ + 0.448082 prot_standard → NADH + Succinyl-CoA + CO2, carbon dioxide  (chloroplast)
   Note: Evidence and GPR from Uniprot or BRENDA

2. (S)-malate:NAD+ oxidoreductase (decarboxylating) (R00214), EC 1.1.1.38, 1.1.1.39
   Malate + NAD+ + 0.448082 prot_standard → NADH + Pyruvate + CO2, carbon dioxide  (chloroplast)
   Note: Imported from aragem model, gpr from Uniprot

3. (S)-malate:NAD+ oxidoreductase (R00342), EC 1.1.1.37
   Malate + NAD+ + 0.00206286 prot_G00878 → NADH + Oxaloacetate + H+, proton  (chloroplast)
   Genes: ATAre_2_3G42910

4. (S)-malate:NAD+ oxidoreductase (reversible) (R00342_REV), EC 1.1.1.37
   NADH + Oxaloacetate + H+, proton + 0.0021426 prot_G00878 → Malate + NAD+  (chloroplast)
   Genes: ATAre_2_3G42910

5. (S)-malate hydro-lyase (fumarate-forming) (R01082), EC 4.2.1.2
   Malate + 0.448082 prot_standard → H2O, water + Fumarate  (chloroplast)
   Note: Imported from aragem model, gpr from Uniprot

6. acetyl-CoA:oxaloacetate C-acetyltransferase (thioester-hydrolysing) (R00351), EC 2.3.3.1, 2.3.3.3, 2.3.3.5, 2.3.3.16
   H2O, water + [FA0705] CoA 2:0 [Acetyl coenzyme A] + Oxaloacetate + 0.448082 prot_standard → H+, proton + Citrate + CoA  (chloroplast)

7. citrate hydro-lyase (cis-aconitate-forming) (R01325), EC 4.2.1.3
   Citrate + 4.7337 prot_G00490 → H2O, water + cis-Aconitate  (chloroplast)
   Genes: ATAre_2_2G13680

8. (S)-malate hydro-lyase (fumarate-forming) (reversible) (R01082_REV), EC 4.2.1.2
   H2O, water + Fumarate + 0.448082 prot_standard → Malate  (chloroplast)
   Note: Imported from aragem model, gpr from Uniprot

9. citrate hydro-lyase (cis-aconitate-forming) (reversible) (R01325_REV), EC 4.2.1.3
   H2O, water + cis-Aconitate + 4.82473 prot_G00490 → Citrate  (chloroplast)
   Genes: ATAre_2_2G13680